One subsystem of Sorghum_bicolor_SEED_model (dengxiao01/model_contorl), a genome-scale metabolic model of Sorghum bicolor: 3 reactions.
The model file names no subsystems; reactions are grouped by the subsystem or pathway that their identifiers have in BiGG, VMH, KEGG or MetaCyc, so a group may be only a fragment of its pathway.

- Phosphoenolpyruvate [stroma_0] ⇌ Phosphoenolpyruvate [cytosol_0]. transport of PEP d0, encoded by unknown gene.
- Phosphoenolpyruvate [mitochondria_0] ⇌ Phosphoenolpyruvate [cytosol_0]. transport of PEP m0, encoded by unknown gene.
- Phosphoenolpyruvate [peroxisome_0] ⇌ Phosphoenolpyruvate [cytosol_0]. transport of PEP x0, encoded by unknown gene.

Subsystem: C4 photosynthetic carbon assimilation cycle, PEPCK type